Rhamnolipid Biosynthesis RL(12:1(3-OH,5Z)/12:0(3-OH)) (PW123728)

Organism: Pseudomonas aeruginosa
Category: Metabolic

Description
Rhamnolipids (RL) consist of a fatty acyl moiety composed of a 3-(3-hydroxyalkanoyloxy)alkaloid acid (HAA) and a sugar moiety composed of one or two rhamnose sugars. Rhamnolipids function as surfactants and virulence factors and are involved in biofilm formation and cell motility. The rhamnose sugar component is produced via the dTDP-L-rhamnose biosynthetic pathway which forms dTDP-L-rhamnose from glucose 6-phosphate (G6P) in five steps. First, glucose 6-phosphate is converted into glucose 1-phosphate (G1P) via the enzyme phosphoglucomutase (AlgC). Second, glucose 1-phosphate is converted into dTDP-D-glucose via the enzyme glucose-1-phosphate thymidylyltransferase (RmlA). Third, dTDP-D-glucose is converted into dTDP-4-dehydro-6-deoxy-D-glucose via the enzyme dTDP-glucose 4,6-dehydratase (RmlB). Fourth, dTDP-4-dehydro-6-deoxy-D-glucose is converted into dTDP-4-dehydro-L-rhamnose via the enzyme dTDP-4-dehydrorhamnose 3,5-epimerase (RmlC). Fifth, dTDP-4-dehydro-L-rhamnose is converted into dTDP-L-rhamnose via the enzyme dTDP-4-dehydrorhamnose reductase (RmlD). The HAA component is synthesized from 3-hydroxyacyl-[acyl-carrier protein] diverted from fatty acid biosynthesis via the enzyme 3-(3-hydroxydecanoyloxy)decanoate synthase (RhIA). The final step in rhamnolipid biosynthesis is the formation of the glycosidic link between the rhamnose sugar component and the HAA component. This is accomplished by two rhamnosyltransferases (RhlB and RhlC) which catalyze sequential glycosyl transfer reactions to first form mono-rhamnolipids (via RhIB) and then di-rhamnolipids (via RhIC). RHlA, RHlB, and RHlC are associated with the inner membrane.

Reactions among these elements
1. 2 (3R)-3-Hydroxyacyl-[acyl-carrier protein]  + Water => HAA(12:1(3-OH,5Z)/12:0(3-OH)) + Hydrogen Ion + 2 [Acyl-carrier protein]; catalyst: Rhamnosyltransferase subunit A (rhlA)
2. Glucose 6-phosphate <=> Glucose 1-phosphate; catalyst: Phosphomannomutase/phosphoglucomutase (algC)
3. Thymidine 5'-triphosphate + Glucose 1-phosphate => dTDP-D-glucose + Pyrophosphate; catalyst: Glucose-1-phosphate thymidylyltransferase
4. dTDP-D-glucose => dTDP-4-dehydro-6-deoxy-D-glucose + Water; catalyst: dTDP-glucose 4,6-dehydratase
5. dTDP-4-dehydro-6-deoxy-D-glucose <=> dTDP-4-dehydro-β-L-rhamnose; catalyst: dTDP-4-dehydrorhamnose 3,5-epimerase (rmlC)
6. dTDP-4-dehydro-β-L-rhamnose + NADPH + Hydrogen Ion => NADP + dTDP-β-L-rhamnose; catalyst: dTDP-4-Dehydrorhamnose reductase, dTDP-4-dehydrorhamnose reductase

Proteins
Phosphomannomutase/phosphoglucomutase (algC, P26276); dTDP-4-dehydrorhamnose 3,5-epimerase (rmlC, Q7AYQ8); dTDP-4-dehydrorhamnose 3,5-epimerase (rmlC, Q9HU21); 3-(3-Hydroxydecanoyloxy)decanoate synthase (rhlA, Q51559); Glucose-1-phosphate thymidylyltransferase; dTDP-glucose 4,6-dehydratase; dTDP-4-dehydrorhamnose reductase; Rhamnosyltransferase chain B; Rhamnosyltransferase 2

Genes in the diagram
rmlA, rmlB, rmlD, rhlB, rhlC

Metabolites
(3R)-3-Hydroxyacyl-[acyl-carrier protein] ; [ACP]; [Acyl-carrier protein]; diRL(12:1(3-OH,5Z)/12:0(3-OH)); dTDP-4-dehydro-6-deoxy-D-glucose; dTDP-4-dehydro-β-L-rhamnose; dTDP-D-glucose; dTDP-β-L-rhamnose; Fatty acid; Glucose 1-phosphate; Glucose 6-phosphate; HAA(12:1(3-OH,5Z)/12:0(3-OH)); Hydrogen Ion; Magnesium; monoRL(12:1(3-OH,5Z)/12:0(3-OH)); NAD; NADP; NADPH; Pyrophosphate; Thymidine 5'-triphosphate; Water

References
PMID 16160828, PMID 10521708, PMID 30919102, PMID 28599506, PMID 18326581